One subsystem of iBsu1147_modify (tibbdc/ecBSU1), a genome-scale metabolic model of Bacillus subtilis subsp. subtilis str. 168: 3 reactions and 4 genes.
The model file names no subsystems; reactions are grouped by the subsystem or pathway that their identifiers have in BiGG, VMH, KEGG or MetaCyc, so a group may be only a fragment of its pathway.

1. Purine nucleoside phosphorylase (EC 2.4.2.1)
   Orthophosphate + N-Ribosylnicotinamide ⇌ Nicotinamide + alpha-D-Ribose 1-phosphate  (cytosol)
   Genes: pupG or deoD

2. Purine nucleoside phosphorylase (EC 2.4.2.1)
   Nicotinate D-ribonucleoside + Orthophosphate ⇌ Nicotinate + alpha-D-Ribose 1-phosphate  (cytosol)
   Genes: pupG or deoD

3. 5'-nucleotidase yjjG (EC 3.1.3.5);2',3'-cyclic-nucleotide 2'-phosphodiesterase (EC 3.1.4.16)|5'-nucleotidase (EC 3.1.3.5)(BSU07840)
   H2O + Nicotinate D-ribonucleotide → H+ + Nicotinate D-ribonucleoside + Orthophosphate  (cytosol)
   Genes: yfkN or pynN

Genes: pupG, deoD, yfkN, pynN

Subsystem: NAD Metabolism